Galactose metabolism in Limosilactobacillus reuteri
Subsystem of Lactobacillus reuteri strain P43 (Tjmoutinho/Lactobacillus), a genome-scale metabolic model of Limosilactobacillus reuteri. It holds 15 reactions and 10 genes.
The model file names no subsystems; reactions are grouped by the subsystem or pathway that their identifiers have in BiGG, VMH, KEGG or MetaCyc, so a group may be only a fragment of its pathway.

- UDP-glucose <-> UDP-galactose in the cytosol. UDPglucose 4-epimerase (EC 5.1.3.2), encoded by 1598_._179_._peg_._970.
- UDP-galactose <-> UDP-D-galacto-1,4-furanose in the cytosol. UDP-D-galactopyranose furanomutase (EC 5.4.99.9), encoded by 1598_._179_._peg_._571.
- UTP + D-Galactose 1-phosphate <-> PPi + UDP-galactose in the cytosol. UTP:alpha-D-galactose-1-phosphate uridylyltransferase (EC 2.7.7.10), encoded by 1598_._179_._peg_._1889.
- 6-Phospho-D-galactose <-> D-Tagatose 6-phosphate in the cytosol. D-Galactose 6-phosphate ketol-isomerase (EC 5.3.1.26), encoded by 1598_._179_._peg_._473.
- UTP + D-Tagatose 6-phosphate <-> UDP + H+ + D-Tagatose 1,6-biphosphate in the cytosol. UTP:D-Tagatose 6-phosphate 1-phosphotransferase (EC 2.7.1.11), encoded by 1598_._179_._peg_._1469 or 1598_._179_._peg_._1538.
- CTP + D-Tagatose 6-phosphate <-> H+ + CDP + D-Tagatose 1,6-biphosphate in the cytosol. CTP:D-Tagatose 6-phosphate 1-phosphotransferase (EC 2.7.1.11), encoded by 1598_._179_._peg_._1469 or 1598_._179_._peg_._1538.
- ATP + D-Tagatose 6-phosphate <-> ADP + H+ + D-Tagatose 1,6-biphosphate in the cytosol. ATP:D-tagatose-6-phosphate 1-phosphotransferase (EC 2.7.1.11, 2.7.1.144, 2.7.1.56), encoded by (1598_._179_._peg_._1469 or 1598_._179_._peg_._1538) or 1598_._179_._peg_._1890.
- ITP + D-Tagatose 6-phosphate <-> H+ + IDP + D-Tagatose 1,6-biphosphate in the cytosol. ITP:D-Tagatose 6-phosphate 1-phosphotransferase (EC 2.7.1.11), encoded by 1598_._179_._peg_._1469 or 1598_._179_._peg_._1538.
- H2O + Stachyose -> Galactose + Melitose in the cytosol. a-galactosidase (stachyose) (EC 3.2.1.22), encoded by 1598_._179_._peg_._67.
- H2O + Melibiose <-> D-Glucose + Galactose in the cytosol. melibiose galactohydrolase (EC 3.2.1.22), encoded by 1598_._179_._peg_._67.
- ATP + Galactose <-> ADP + H+ + D-Galactose 1-phosphate in the cytosol. ATP:D-galactose 1-phosphotransferase (EC 2.7.1.6), encoded by 1598_._179_._peg_._1890.
- H2O + Melitose -> Sucrose + Galactose in the cytosol. Raffinose galactohydrolase (EC 3.2.1.22), encoded by 1598_._179_._peg_._67.
- H2O + Sucrose -> D-Glucose + D-Fructose in the cytosol. sucrose glucohydrolase (EC 3.2.1.10, 3.2.1.20, 3.2.1.48), encoded by 1598_._179_._peg_._882.
- 2-Dehydro-3-deoxy-D-galactonate 6-phosphate <-> Pyruvate + Glyceraldehyde3-phosphate in the cytosol. 2-dehydro-3-deoxy-D-galactonate-6-phosphate D-glyceraldehyde-3-phosphate-lyase (pyruvate-forming) (EC 4.1.2.21, 4.1.2.55), encoded by 1598_._179_._peg_._1459.
- H2O + Manninotriose -> Galactose + Melibiose in the cytosol. rxn03838 (EC 3.2.1.22), encoded by 1598_._179_._peg_._67.

Genes: 1598_._179_._peg_._1469, 1598_._179_._peg_._1538, 1598_._179_._peg_._1890, 1598_._179_._peg_._970, 1598_._179_._peg_._882, 1598_._179_._peg_._571, 1598_._179_._peg_._473, 1598_._179_._peg_._67, 1598_._179_._peg_._1889, 1598_._179_._peg_._1459